One subsystem of Path2Models BMID000000142252, a genome-scale metabolic model of Stenotrophomonas maltophilia D457: 10 reactions and 5 genes.
The model assigns no subsystems; reactions are grouped by the KEGG pathway of their KEGG reaction, so a group may be only a fragment of its pathway. Arrows are two-way because the pipeline did not curate directions.

1. trans-1,3-Dichloropropene chlorohydrolase, EC 3.8.1.5
   H2O + (E)-1,3-dichloropropene ⇌ H(+) + Cl(-) + 3-chloroprop-2-en-1-ol  (intracellular)
   Genes: SMD_0176
   KEGG R05367

2. trans-3-Chloro-2-propene-1-ol:NAD+ oxidoreductase, EC 1.1.1.1
   H(+) + NADH(2-) + trans-3-Chloroallyl aldehyde ⇌ 3-chloroprop-2-en-1-ol + NAD(+)  (intracellular)
   Genes: SMD_0025 or SMD_3577
   KEGG R05233

3. cis-3-chloro-2-propene-1-ol:NAD+ oxidoreductase, EC 1.1.1.1
   H(+) + NADH(2-) + cis-3-Chloroallyl aldehyde ⇌ cis-3-chloroprop-2-en-1-ol + NAD(+)  (intracellular)
   Genes: SMD_0025 or SMD_3577
   KEGG R05234

4. cis-1,3-Dichloropropene chlorohydrolase, EC 3.8.1.5
   H2O + (Z)-1,3-dichloropropene ⇌ H(+) + Cl(-) + cis-3-chloroprop-2-en-1-ol  (intracellular)
   Genes: SMD_0176
   KEGG R05368

5. 1,2-Dichloroethane halidohydrolase, EC 3.8.1.5
   H2O + 1,2-dichloroethane ⇌ H(+) + 2-chloroethanol + Cl(-)  (intracellular)
   Genes: SMD_0176
   KEGG R05284

6. toluene dioxygenase, EC 1.14.12.11
   4 H(+) + 3 Cl(-) + glyoxylate + NAD(+) ⇌ H(+) + NADH(2-) + trichloroethene + H2O + dioxygen  (intracellular)
   Genes: SMD_1072
   KEGG R09151

7. toluene dioxygenase, EC 1.14.12.11
   5 H(+) + 2 formate + 3 Cl(-) + NAD(+) ⇌ H(+) + NADH(2-) + trichloroethene + 2 H2O + dioxygen  (intracellular)
   Genes: SMD_1072
   KEGG R09152

8. Chloroacetaldehyde:NAD+ oxidoreductase, EC 1.2.1.-, 1.2.1.3
   2 H(+) + NADH(2-) + chloroacetate ⇌ chloroacetaldehyde + H2O + NAD(+)  (intracellular)
   Genes: SMD_1919
   KEGG R05286

9. R05237, EC 1.2.1.3
   H2O + trans-3-Chloroallyl aldehyde ⇌ 2 H(+) + 3-chloroacrylate  (intracellular)
   Genes: SMD_1919
   KEGG R05237

10. R05238, EC 1.2.1.3
   H2O + cis-3-Chloroallyl aldehyde ⇌ 2 H(+) + cis-3-Chloroacrylic acid  (intracellular)
   Genes: SMD_1919
   KEGG R05238

Genes: SMD_0176, SMD_0025, SMD_3577, SMD_1919, SMD_1072

Subsystem: Chloroalkane and chloroalkene degradation